One subsystem of AGORA2 Enterococcus faecalis E1Sol, a genome-scale metabolic model of Enterococcus faecalis E1Sol, version 2.01: 175 reactions and 185 genes (part 1 of 2).

- 1,5-Diaminopentane [cytosol] => 1,5-Diaminopentane [extracellular space]. 1,5-Diaminopentane (cadaverine) export, no gene assigned.
- 2-Oxobutanoate [extracellular space] + H+ [extracellular space] <=> 2-Oxobutanoate [cytosol] + H+ [cytosol]. 2-Oxobutanoate transport via proton symport, reversible, no gene assigned.
- 4-Aminobenzoate [extracellular space] + H+ [extracellular space] => 4-Aminobenzoate [cytosol] + H+ [cytosol]. 4-aminobenzoic acid transport via proton symport, no gene assigned.
- 5-Fluorouracil [extracellular space] <=> 5-Fluorouracil [cytosol]. 5-Fluorouracil transport via Faciliated Diffusion, no gene assigned.
- Acetaldehyde [extracellular space] <=> Acetaldehyde [cytosol]. Acetaldehyde Reversible Transport, no gene assigned.
- N-acetyl-D-glucosamine [extracellular space] + H+ [extracellular space] => N-acetyl-D-glucosamine [cytosol] + H+ [cytosol]. N-acetylglucosamine transport via proton symport irreversible, no gene assigned.
- N-acetyl-D-glucosamine [extracellular space] + Phosphoenolpyruvate [cytosol] => N-acetyl-D-glucosamine 6-phosphate(2-) [cytosol] + Pyruvate [cytosol]. N-Acetyl-D-glucosamine transport via PEP:Pyr PTS (EC 2.7.1.69), encoded by unknown gene and EFJG_RS18005 and EFJG_RS18005 and EFJG_RS09885.
- H+ [extracellular space] + Pyruvate [extracellular space] <=> H+ [cytosol] + Pyruvate [cytosol]. Transport of Pyruvate Reversible via Proton Symport, no gene assigned.
- (R)-Acetoin [extracellular space] <=> (R)-Acetoin [cytosol]. R acetoin diffusion, no gene assigned.
- Acetate [extracellular space] <=> Acetate [cytosol]. acetate transporter, no gene assigned.
- Adenine [extracellular space] + H+ [extracellular space] => Adenine [cytosol] + H+ [cytosol]. adenine transport in via proton symport, no gene assigned.
- Adenosine [extracellular space] + H+ [extracellular space] <=> Adenosine [cytosol] + H+ [cytosol]. Adenosine Transport Cnt3, no gene assigned.
- Adenosylcobalamin [extracellular space] + ATP [cytosol] + H2O [cytosol] => Adenosylcobalamin [cytosol] + ADP [cytosol] + H+ [cytosol] + phosphate [cytosol]. Adenosylcobalamin transport via ABC system, encoded by 565647.5.1760_56.peg.
- L-alanyl-L-aspartate [extracellular space] + ATP [cytosol] + H2O [cytosol] => ADP [cytosol] + L-alanyl-L-aspartate [cytosol] + H+ [cytosol] + phosphate [cytosol]. L-alanyl-L-aspartate transport via ABC system, encoded by EFJG_RS07350 or (EFJG_RS07360 or EFJG_RS10785) or (EFJG_RS10790 or EFJG_RS07345) or (EFJG_RS20205 or EFJG_RS12020 or EFJG_RS18015 or EFJG_RS07445 or EFJG_RS16735 or EFJG_RS13570 or EFJG_RS10335 or EFJG_RS19910 or EFJG_RS07365 or EFJG_RS07635 or EFJG_RS10770).
- L-alanyl-L-glutamine [extracellular space] + ATP [cytosol] + H2O [cytosol] => ADP [cytosol] + L-alanyl-L-glutamine [cytosol] + H+ [cytosol] + phosphate [cytosol]. L-alanyl-L-glutamine transport via ABC system, encoded by EFJG_RS07350 or (EFJG_RS10785 or EFJG_RS07360) or (EFJG_RS07345 or EFJG_RS10790) or (EFJG_RS07445 or EFJG_RS16735 or EFJG_RS12020 or EFJG_RS18015 or EFJG_RS20205 or EFJG_RS10770 or EFJG_RS07635 or EFJG_RS07365 or EFJG_RS10335 or EFJG_RS19910 or EFJG_RS13570).
- L-alanyl-L-glutamate [extracellular space] + ATP [cytosol] + H2O [cytosol] => ADP [cytosol] + L-alanyl-L-glutamate [cytosol] + H+ [cytosol] + phosphate [cytosol]. L-alanyl-L-glutamate transport via ABC system, encoded by EFJG_RS07350 or (EFJG_RS10785 or EFJG_RS07360) or (EFJG_RS10790 or EFJG_RS07345) or (EFJG_RS07445 or EFJG_RS16735 or EFJG_RS12020 or EFJG_RS18015 or EFJG_RS20205 or EFJG_RS10770 or EFJG_RS07635 or EFJG_RS07365 or EFJG_RS13570 or EFJG_RS10335 or EFJG_RS19910).
- L-alanylglycine [extracellular space] + ATP [cytosol] + H2O [cytosol] => ADP [cytosol] + L-alanylglycine [cytosol] + H+ [cytosol] + phosphate [cytosol]. L-alanylglycine transport via ABC system, encoded by EFJG_RS07350 or (EFJG_RS07360 or EFJG_RS10785) or (EFJG_RS10790 or EFJG_RS07345) or (EFJG_RS13570 or EFJG_RS10335 or EFJG_RS19910 or EFJG_RS07365 or EFJG_RS07635 or EFJG_RS10770 or EFJG_RS20205 or EFJG_RS18015 or EFJG_RS12020 or EFJG_RS16735 or EFJG_RS07445).
- L-alanyl-L-histidine [extracellular space] + ATP [cytosol] + H2O [cytosol] => ADP [cytosol] + L-alanyl-L-histidine [cytosol] + H+ [cytosol] + phosphate [cytosol]. L-alanyl-L-histidine transport via ABC system, encoded by EFJG_RS07350 or (EFJG_RS10785 or EFJG_RS07360) or (EFJG_RS07345 or EFJG_RS10790) or (EFJG_RS20205 or EFJG_RS18015 or EFJG_RS12020 or EFJG_RS16735 or EFJG_RS07445 or EFJG_RS10335 or EFJG_RS19910 or EFJG_RS13570 or EFJG_RS07365 or EFJG_RS07635 or EFJG_RS10770).
- L-alanyl-L-leucine [extracellular space] + ATP [cytosol] + H2O [cytosol] => ADP [cytosol] + L-alanyl-L-leucine [cytosol] + H+ [cytosol] + phosphate [cytosol]. L-alanyl-L-leucine transport via ABC system, encoded by EFJG_RS07350 or (EFJG_RS10785 or EFJG_RS07360) or (EFJG_RS07345 or EFJG_RS10790) or (EFJG_RS07635 or EFJG_RS10770 or EFJG_RS13570 or EFJG_RS10335 or EFJG_RS19910 or EFJG_RS07365 or EFJG_RS18015 or EFJG_RS12020 or EFJG_RS16735 or EFJG_RS07445 or EFJG_RS20205).
- L-alanine [extracellular space] <=> L-alanine [cytosol]. Transport of Alanine via Pat4, encoded by 565647.5.2264.peg.
- L-alanyl-L-threonine [extracellular space] + ATP [cytosol] + H2O [cytosol] => ADP [cytosol] + L-alanyl-L-threonine [cytosol] + H+ [cytosol] + phosphate [cytosol]. L-alanyl-L-threonine transport via ABC system, encoded by EFJG_RS07350 or (EFJG_RS10785 or EFJG_RS07360) or (EFJG_RS10790 or EFJG_RS07345) or (EFJG_RS10770 or EFJG_RS07635 or EFJG_RS07365 or EFJG_RS10335 or EFJG_RS19910 or EFJG_RS13570 or EFJG_RS16735 or EFJG_RS07445 or EFJG_RS18015 or EFJG_RS12020 or EFJG_RS20205).
- Allantoin [extracellular space] + H+ [extracellular space] <=> Allantoin [cytosol] + H+ [cytosol]. Allatoin transport in via proton symport, encoded by EFJG_RS06470 or (EFJG_RS07835 or WP_002365291.1).
- Arbutin [extracellular space] + Phosphoenolpyruvate [cytosol] => Arbutin 6-phosphate [cytosol] + Pyruvate [cytosol]. arbutin transport via PEP:Pyr PTS, encoded by EFJG_RS09885 and (EFJG_RS17585 or EFJG_RS08710 or EFJG_RS14400) and (EFJG_RS17585 or EFJG_RS08710 or EFJG_RS14400) and unknown gene and (EFJG_RS17585 or EFJG_RS08710 or EFJG_RS14400).
- L-arabinose [extracellular space] + ATP [cytosol] + H2O [cytosol] => ADP [cytosol] + L-arabinose [cytosol] + H+ [cytosol] + phosphate [cytosol]. L-arabinose transport via ABC system (EC 3.6.3.17), encoded by (EFJG_RS15450 and (EFJG_RS0105815 or EFJG_RS15455) and EFJG_RS15445) or EFJG_RS10925.
- L-arginine [extracellular space] + ATP [cytosol] + H2O [cytosol] => ADP [cytosol] + L-arginine [cytosol] + H+ [cytosol] + phosphate [cytosol]. L-arginine transport via ABC system (EC 3.6.3.21), encoded by 565647.5.492_30.peg.
- L-arginine [extracellular space] + Ornithine [cytosol] <=> L-arginine [cytosol] + Ornithine [extracellular space]. Y+Lat2 Utilized Transport, encoded by 565647.5.1129.peg.
- L-arginine [extracellular space] + H+ [extracellular space] => L-arginine [cytosol] + H+ [cytosol]. L arginine transport in via proton symport, no gene assigned.
- Arsenobetaine [extracellular space] + ATP [cytosol] + H2O [cytosol] => ADP [cytosol] + Arsenobetaine [cytosol] + H+ [cytosol] + phosphate [cytosol]. arsenobetaine transport in via ABC system, encoded by EFJG_RS14205 and EFJG_RS14205 and EFJG_RS14210.
- L-asparagine [extracellular space] + H+ [extracellular space] <=> L-asparagine [cytosol] + H+ [cytosol]. L-asparagine reversible transport via proton symport, no gene assigned.
- L-aspartate [extracellular space] + H+ [extracellular space] <=> L-aspartate [cytosol] + H+ [cytosol]. L-aspartate reversible transport via proton symport, no gene assigned.
- calcium(2+) [extracellular space] + H+ [cytosol] => calcium(2+) [cytosol] + H+ [extracellular space]. Calcium transport via proton antiport, irreversible, no gene assigned.
- ATP [cytosol] + Cob(I)alamin [extracellular space] + H2O [cytosol] => ADP [cytosol] + Cob(I)alamin [cytosol] + H+ [cytosol] + phosphate [cytosol]. Cob(1)alamin transport via ABC system (EC 3.6.3.33), encoded by EFJG_RS17435 and EFJG_RS17440 and EFJG_RS17430 and unknown gene.
- ATP [cytosol] + Cob(II)alamin [extracellular space] + H2O [cytosol] => ADP [cytosol] + Cob(II)alamin [cytosol] + H+ [cytosol] + phosphate [cytosol]. Cob(II)alamin transport via ABC system, encoded by EFJG_RS17430 and EFJG_RS17435 and EFJG_RS17440.
- ATP [cytosol] + Cadmium [cytosol] + H2O [cytosol] => ADP [cytosol] + Cadmium [extracellular space] + H+ [cytosol] + phosphate [cytosol]. cadmium transport out via ABC system (EC 3.6.3.3, 3.6.3.46), encoded by EFJG_RS10110 or EFJG_RS18215 or EFJG_RS10620.
- cellobiose [extracellular space] + Phosphoenolpyruvate [cytosol] => 6-Phospho-beta-D-glucosyl-(1,4)-D-glucose [cytosol] + Pyruvate [cytosol]. cellobiose transport via PEPPyr PTS, encoded by ((EFJG_RS11335 or EFJG_RS17950 or EFJG_RS19430 or EFJG_RS11365 or EFJG_RS10440 or EFJG_RS07775 or EFJG_RS08820) and EFJG_RS11360) or (EFJG_RS11355 or EFJG_RS19435 or EFJG_RS11330 or EFJG_RS16830).
- ATP [cytosol] + L-cysteinylglycine [extracellular space] + H2O [cytosol] => ADP [cytosol] + L-cysteinylglycine [cytosol] + H+ [cytosol] + phosphate [cytosol]. L-cysteinylglycine transport via ABC system, encoded by EFJG_RS07350 or (EFJG_RS10785 or EFJG_RS07360) or (EFJG_RS10790 or EFJG_RS07345) or (EFJG_RS10335 or EFJG_RS13570 or EFJG_RS19910 or EFJG_RS07365 or EFJG_RS07635 or EFJG_RS10770 or EFJG_RS20205 or EFJG_RS12020 or EFJG_RS18015 or EFJG_RS07445 or EFJG_RS16735).
- ATP [cytosol] + Choline [extracellular space] + H2O [cytosol] => ADP [cytosol] + Choline [cytosol] + H+ [cytosol] + phosphate [cytosol]. choline transport via ABC system, encoded by EFJG_RS10580 and EFJG_RS10575 and EFJG_RS10570 and EFJG_RS10585.
- ATP [cytosol] + Choline sulfate [extracellular space] + H2O [cytosol] => ADP [cytosol] + Choline sulfate [cytosol] + H+ [cytosol] + phosphate [cytosol]. Choline ABC transport, encoded by EFJG_RS10570 and EFJG_RS10575 and EFJG_RS10585 and EFJG_RS10580.
- Citrate [extracellular space] + H+ [extracellular space] => Citrate [cytosol] + H+ [cytosol]. citrate transport in via proton symport, no gene assigned.
- CO2 [extracellular space] <=> CO2 [cytosol]. CO2 Transporter via Diffusion, no gene assigned.
- Co2+ [cytosol] <=> Co2+ [extracellular space]. cobalt transport in/out via permease (no H+), encoded by EFJG_RS11205.
- ATP [cytosol] + L-Carnitine [extracellular space] + H2O [cytosol] => ADP [cytosol] + L-Carnitine [cytosol] + H+ [cytosol] + phosphate [cytosol]. L-carnitine transport via ABC system, encoded by EFJG_RS10570 and EFJG_RS10585 and EFJG_RS10575 and EFJG_RS10580.
- cytosine [extracellular space] + H+ [extracellular space] => cytosine [cytosol] + H+ [cytosol]. cytosine transport in via proton symport, encoded by (unknown gene and WP_002385121.1) or EFJG_RS06470.
- ATP [cytosol] + crotonobetaine [extracellular space] + H2O [cytosol] => ADP [cytosol] + crotonobetaine [cytosol] + H+ [cytosol] + phosphate [cytosol]. Crotono-betaine ABC transport, encoded by EFJG_RS14205 and EFJG_RS14205 and EFJG_RS14210.
- L-cysteine [extracellular space] + H+ [extracellular space] <=> L-cysteine [cytosol] + H+ [cytosol]. L-cysteine reversible transport via proton symport, no gene assigned.
- ATP [cytosol] + Gemcitabine [extracellular space] + H2O [cytosol] => ADP [cytosol] + Gemcitabine [cytosol] + H+ [cytosol] + phosphate [cytosol]. Gemcitabine (2,2-difluorodeoxycytidine) Purine nucleoside ABC transporter, encoded by 565647.5.1152_22.peg or 565647.5.1153_22.peg or 565647.5.1154_23.peg or 565647.5.1155_24.peg or 565647.5.1156_25.peg.
- 2,2-Difluorodeoxyuridine [cytosol] => 2,2-Difluorodeoxyuridine [extracellular space]. 2,2-Difluorodeoxyuridine export, encoded by 565647.5.1152_22.peg or 565647.5.1153_22.peg or 565647.5.1154_23.peg or 565647.5.1155_24.peg or 565647.5.1156_25.peg.
- L-dopa [extracellular space] + Dopamine [cytosol] <=> L-dopa [cytosol] + Dopamine [extracellular space]. L-Dopa/Dopamine antiport, encoded by 565647.5.775.peg.
- L-dopa [extracellular space] + Dopamine [cytosol] + H+ [cytosol] + Sodium [extracellular space] <=> L-dopa [cytosol] + Dopamine [extracellular space] + H+ [extracellular space] + Sodium [cytosol]. L-Dopa/Dopamine antiport via Na+ and proton, encoded by 565647.5.776.peg.
- ATP [cytosol] + 2-deoxy-D-ribose [extracellular space] + H2O [cytosol] => ADP [cytosol] + 2-deoxy-D-ribose [cytosol] + H+ [cytosol] + phosphate [cytosol]. Deoxyribose transport via ABC system, encoded by unknown genes and EFJG_RS08020 and unknown gene.
- Ethanolamine [extracellular space] + H+ [extracellular space] => Ethanolamine [cytosol] + H+ [cytosol]. Ethanolamine transport in via proton symport, encoded by EFJG_RS17530.
- Ethanol [extracellular space] + H+ [extracellular space] <=> Ethanol [cytosol] + H+ [cytosol]. ethanol reversible transport via proton symport, no gene assigned.
- 5-Fluorocytosine [extracellular space] <=> 5-Fluorocytosine [cytosol]. 5-fluorocytosine transport via Faciliated Diffusion, no gene assigned.
- ATP [cytosol] + Fe2+ [extracellular space] + H2O [cytosol] => ADP [cytosol] + Fe2+ [cytosol] + H+ [cytosol] + phosphate [cytosol]. iron (II) transport via ABC system, encoded by EFJG_RS09350 or WP_002373247.1.
- ATP [cytosol] + Fe3+ [extracellular space] + H2O [cytosol] => ADP [cytosol] + Fe3+ [cytosol] + H+ [cytosol] + phosphate [cytosol]. iron (III) transport via ABC system (EC 3.6.3.30), no gene assigned.
- ATP [cytosol] + Ferrichrome [extracellular space] + H2O [cytosol] => ADP [cytosol] + Ferrichrome [cytosol] + H+ [cytosol] + phosphate [cytosol]. Ferrichrome transport via ABC module, encoded by ((EFJG_RS07425 or EFJG_RS07430) and EFJG_RS07435 and EFJG_RS07440) or unknown genes and EFJG_RS12435 and unknown gene).
- ATP [cytosol] + Folate [cytosol] + H2O [cytosol] => ADP [cytosol] + Folate [extracellular space] + H+ [cytosol] + phosphate [cytosol]. Folate Transport by ABCa11, encoded by 565647.5.537_25.peg.
- Folate [cytosol] => Folate [extracellular space]. Folate secretion, no gene assigned.
- Formate [extracellular space] + H+ [extracellular space] <=> Formate [cytosol] + H+ [cytosol]. formate transport in via proton symport, encoded by EFJG_RS07490 or EFJG_RS18275.
- D-Fructose [extracellular space] + Phosphoenolpyruvate [cytosol] => D-Fructose 1-phosphate [cytosol] + Pyruvate [cytosol]. D-fructose transport via PEP:Pyr PTS, encoded by unknown gene and EFJG_RS09915 and EFJG_RS09915 and EFJG_RS09885 and EFJG_RS09915.
- D-Fructose [extracellular space] <=> D-Fructose [cytosol]. Transport of D-Fructose via Uniport, no gene assigned.
- galactitol [extracellular space] + Phosphoenolpyruvate [cytosol] => Galactitol 1-phosphate [cytosol] + Pyruvate [cytosol]. Galactitol transport via PEP:Pyr PTS, encoded by unknown genes and EFJG_RS09885 and unknown genes.
- ATP [cytosol] + D-Galactose [extracellular space] + H2O [cytosol] => ADP [cytosol] + D-Galactose [cytosol] + H+ [cytosol] + phosphate [cytosol]. D-galactose transport via ABC system (EC 3.6.3.17), no gene assigned.
- D-Glucosamine [extracellular space] + Phosphoenolpyruvate [cytosol] => D-Glucosamine 6-phosphate [cytosol] + Pyruvate [cytosol]. D-glucosamine transport via PEP:Pyr PTS, encoded by unknown gene and EFJG_RS09885.
- ATP [cytosol] + gamma-butyrobetaine [extracellular space] + H2O [cytosol] => ADP [cytosol] + gamma-butyrobetaine [cytosol] + H+ [cytosol] + phosphate [cytosol]. gbbtn[c] ABC transport, encoded by EFJG_RS14205 and EFJG_RS14210 and EFJG_RS14205.
- D-gluconate [extracellular space] + H+ [extracellular space] <=> D-gluconate [cytosol] + H+ [cytosol]. D-gluconate transport via proton symport, reversible, no gene assigned.
- ATP [cytosol] + D-glucose [extracellular space] + H2O [cytosol] => ADP [cytosol] + D-glucose [cytosol] + H+ [cytosol] + phosphate [cytosol]. D-glucose transport via ABC system (EC 3.6.3.17), encoded by (EFJG_RS15445 and (EFJG_RS15455 or EFJG_RS0105815) and EFJG_RS15450) or EFJG_RS10925.
- D-glucose [extracellular space] + Phosphoenolpyruvate [cytosol] => D-Glucose 6-phosphate [cytosol] + Pyruvate [cytosol]. D-glucose transport via PEP:Pyr PTS, encoded by (EFJG_RS14950 and unknown genes and EFJG_RS14950 and unknown gene and EFJG_RS09885 and unknown gene) or ((EFJG_RS11020 or EFJG_RS11870) and (EFJG_RS11870 or EFJG_RS11020)).
- L-glutamine [extracellular space] + H+ [extracellular space] <=> L-glutamine [cytosol] + H+ [cytosol]. L-glutamine reversible transport via proton symport, no gene assigned.
- L-glutamate [extracellular space] + H+ [extracellular space] <=> L-glutamate [cytosol] + H+ [cytosol]. L-glutamate transport via proton symport, reversible, encoded by EFJG_RS08995.
- ATP [cytosol] + Glycyl-L-asparagine [extracellular space] + H2O [cytosol] => ADP [cytosol] + Glycyl-L-asparagine [cytosol] + H+ [cytosol] + phosphate [cytosol]. Glycyl-L-asparagine transport via ABC system, encoded by EFJG_RS07350 or (EFJG_RS07360 or EFJG_RS10785) or (EFJG_RS07345 or EFJG_RS10790) or (EFJG_RS07635 or EFJG_RS10770 or EFJG_RS10335 or EFJG_RS19910 or EFJG_RS13570 or EFJG_RS07365 or EFJG_RS18015 or EFJG_RS12020 or EFJG_RS16735 or EFJG_RS07445 or EFJG_RS20205).
- ATP [cytosol] + Glycyl-L-aspartate [extracellular space] + H2O [cytosol] => ADP [cytosol] + Glycyl-L-aspartate [cytosol] + H+ [cytosol] + phosphate [cytosol]. Glycyl-L-aspartate transport via ABC system, encoded by EFJG_RS07350 or (EFJG_RS07360 or EFJG_RS10785) or (EFJG_RS10790 or EFJG_RS07345) or (EFJG_RS20205 or EFJG_RS18015 or EFJG_RS12020 or EFJG_RS16735 or EFJG_RS07445 or EFJG_RS10335 or EFJG_RS19910 or EFJG_RS13570 or EFJG_RS07365 or EFJG_RS07635 or EFJG_RS10770).
- ATP [cytosol] + glycine betaine [extracellular space] + H2O [cytosol] => ADP [cytosol] + glycine betaine [cytosol] + H+ [cytosol] + phosphate [cytosol]. Glycine betaine transport via ABC system, encoded by (EFJG_RS14205 and EFJG_RS14210 and EFJG_RS14205) or EFJG_RS09600 or EFJG_RS09605 or EFJG_RS14210.
- ATP [cytosol] + Gly-Cys [extracellular space] + H2O [cytosol] => ADP [cytosol] + Gly-Cys [cytosol] + H+ [cytosol] + phosphate [cytosol]. Gly-Cys ABC transporter, encoded by EFJG_RS07350 or (EFJG_RS10785 or EFJG_RS07360) or (EFJG_RS07345 or EFJG_RS10790) or (EFJG_RS07445 or EFJG_RS16735 or EFJG_RS12020 or EFJG_RS18015 or EFJG_RS20205 or EFJG_RS10770 or EFJG_RS07635 or EFJG_RS07365 or EFJG_RS10335 or EFJG_RS19910 or EFJG_RS13570).
- Glycerol [cytosol] <=> Glycerol [extracellular space]. Glycerol Transport via Channel, encoded by WP_002357197.1 or EFJG_RS16510 or EFJG_RS16290.
- ATP [cytosol] + Glycyl-L-glutamine [extracellular space] + H2O [cytosol] => ADP [cytosol] + Glycyl-L-glutamine [cytosol] + H+ [cytosol] + phosphate [cytosol]. Glycyl-L-glutamine transport via ABC system, encoded by EFJG_RS07350 or (EFJG_RS10785 or EFJG_RS07360) or (EFJG_RS10790 or EFJG_RS07345) or (EFJG_RS12020 or EFJG_RS18015 or EFJG_RS07445 or EFJG_RS16735 or EFJG_RS20205 or EFJG_RS07635 or EFJG_RS10770 or EFJG_RS10335 or EFJG_RS19910 or EFJG_RS13570 or EFJG_RS07365).
- ATP [cytosol] + Glycyl-L-glutamate [extracellular space] + H2O [cytosol] => ADP [cytosol] + Glycyl-L-glutamate [cytosol] + H+ [cytosol] + phosphate [cytosol]. Glycyl-L-glutamate transport via ABC system, encoded by EFJG_RS07350 or (EFJG_RS10785 or EFJG_RS07360) or (EFJG_RS07345 or EFJG_RS10790) or (EFJG_RS10770 or EFJG_RS07635 or EFJG_RS07365 or EFJG_RS10335 or EFJG_RS13570 or EFJG_RS19910 or EFJG_RS16735 or EFJG_RS07445 or EFJG_RS18015 or EFJG_RS12020 or EFJG_RS20205).
- Glycylleucine [extracellular space] + H+ [extracellular space] => Glycylleucine [cytosol] + H+ [cytosol]. Transport of Glycylleucine by the Apical Pept1 Amino Acid Transporters, encoded by EFJG_RS07350 or (EFJG_RS10785 or EFJG_RS07360) or (EFJG_RS07345 or EFJG_RS10790) or (EFJG_RS20205 or EFJG_RS16735 or EFJG_RS07445 or EFJG_RS18015 or EFJG_RS12020 or EFJG_RS07365 or EFJG_RS10335 or EFJG_RS19910 or EFJG_RS13570 or EFJG_RS10770 or EFJG_RS07635).
- ATP [cytosol] + Glycyl-L-methionine [extracellular space] + H2O [cytosol] => ADP [cytosol] + Glycyl-L-methionine [cytosol] + H+ [cytosol] + phosphate [cytosol]. Glycyl-L-methionine transport via ABC system, encoded by EFJG_RS07350 or (EFJG_RS10785 or EFJG_RS07360) or (EFJG_RS10790 or EFJG_RS07345) or (EFJG_RS12020 or EFJG_RS18015 or EFJG_RS07445 or EFJG_RS16735 or EFJG_RS20205 or EFJG_RS07635 or EFJG_RS10770 or EFJG_RS19910 or EFJG_RS10335 or EFJG_RS13570 or EFJG_RS07365).
- ATP [cytosol] + Glycylphenylalanine [extracellular space] + H2O [cytosol] => ADP [cytosol] + Glycylphenylalanine [cytosol] + H+ [cytosol] + phosphate [cytosol]. Glycyl-L-phenylalanine transport via ABC system, encoded by EFJG_RS07350 or (EFJG_RS07360 or EFJG_RS10785) or (EFJG_RS10790 or EFJG_RS07345) or (EFJG_RS12020 or EFJG_RS18015 or EFJG_RS07445 or EFJG_RS16735 or EFJG_RS20205 or EFJG_RS07635 or EFJG_RS10770 or EFJG_RS10335 or EFJG_RS19910 or EFJG_RS13570 or EFJG_RS07365).

Subsystem: Transport, extracellular